Pathway: Glyoxylate and dicarboxylate metabolism - Enterobacteriaceae endosymbiont of Macroplea mutica
KEGG pathway eem00630
Organism: Enterobacteriaceae endosymbiont of Macroplea mutica (Prokaryotes > Bacteria > Enterobacteria > unclassified Enterobacteriaceae)
Derived from the reference map by orthology, which does not show that the pathway is active here.
Only part of this genome's gene assignments is listed here.
Class: Metabolism > Carbohydrate metabolism

[Reactions]
Glycine => L-Serine. 5,10-Methylenetetrahydrofolate + Glycine + H2O <=> Tetrahydrofolate + L-Serine (R00945, EC 2.1.2.1). Catalysed by glycine hydroxymethyltransferase: GJT87_00215.
Glycine => Ammonia. Glycine + Tetrahydrofolate + NAD+ <=> 5,10-Methylenetetrahydrofolate + Ammonia + CO2 + NADH + H+ (R01221, EC 1.4.1.27). Catalysed by dihydrolipoyl dehydrogenase: lpdA (GJT87_01065).
